all_models_refined (auz107/DS_Lab): Glycerol metabolism
Organism: Aspergillus niger
10 reactions.

reaction | equation | compartment | EC | gene rule | PMID
Glycerol dehydrogenase | Glycerol + NAD(+) => Glycerone (DHA/dihydroxyacetone) + NADH | several | - | - | -
Glycerone kinase | ATP + Glycerone (DHA/dihydroxyacetone) => ADP + Glycerone phosphate | several | - | - | -
Glycerol 3-phosphate dehydrogenase (NAD+ dependent) | NADH + Glycerone phosphate => Glycerol 3-phosphate + NAD(+) | several | - | - | -
Glycerol 3-phosphate dehydrogenase (FAD dependent) (FAD-dependent sn-glycerol-3-phosphate dehydrogenase) | FAD + Glycerol 3-phosphate => FADH2 + Glycerone phosphate | several | - | - | -
Glycerol 3-phosphate phosphatase | Glycerol 3-phosphate + H2O => Glycerol + Orthophosphate | several | - | - | -
Alcohol oxidase | Glycerol + Oxygen => D-Glyceraldehyde + Hydrogen peroxide | several | - | - | -
Glycerol dehydrogenase | D-Glyceraldehyde + NADPH => Glycerol + NADP(+) | several | - | - | -
Alcohol oxidase | Glycerol + Oxygen => Glycerone (DHA/dihydroxyacetone) + Hydrogen peroxide | several | - | - | -
Glycerol dehydrogenase  (NADP+) | Glycerol + NADP(+) => Glycerone (DHA/dihydroxyacetone) + NADPH | several | - | - | -
Glycerol kinase | ATP + Glycerol => ADP + Glycerol 3-phosphate | several | - | - | -